Vitamin B6 metabolism in Salmonella enterica subsp enterica serovar Enteritidis str CDC 2010K 1808
Subsystem of AGORA2 Salmonella enterica subsp enterica serovar Enteritidis str CDC 2010K 1808, a genome-scale metabolic model of Salmonella enterica subsp enterica serovar Enteritidis str CDC 2010K 1808, version 2.01. It holds 13 reactions and 13 genes.

1. pyridoxine 5-phosphate synthase, EC 2.6.99.2
   3-Amino-2-oxopropyl phosphate + 1-deoxy-D-xylulose 5-phosphate => 2 H2O + H+ + Pyridoxine 5-phosphate + phosphate  (cytosol)
   Genes: 886721.3.2910.peg

2. Pyridoxine 5-Phosphate Oxidase, EC 1.4.3.5
   O2 + Pyridoxine 5-phosphate => Hydrogen peroxide + Pyridoxal 5-phosphate  (cytosol)
   Genes: 886721.3.2617.peg

3. Pyridoxal 5-Phosphate Phosphatase, EC 3.1.3.74
   H2O + Pyridoxal 5-phosphate => phosphate + Pyridoxal  (cytosol)
   Genes: 886721.3.1987_16.peg or 886721.3.4120_16.peg

4. Pyridoxal Kinase, EC 2.7.1.35
   ATP + Pyridoxal => ADP + H+ + Pyridoxal 5-phosphate  (cytosol)
   Genes: 886721.3.1252_11.peg or 886721.3.2615_11.peg

5. pyridoxine 5-phosphate oxidase (anaerboic, EC 1.4.3.5
   NAD+ + Pyridoxine 5-phosphate => H+ + NADH + Pyridoxal 5-phosphate  (cytosol)

6. Erythronate 4-phosphate (4per) dehydrogenase, EC 1.1.1.290
   4-Phospho-D-erythronate + NAD+ <=> H+ + NADH + 2-Oxo-3-hydroxy-4-phosphobutanoate  (cytosol)
   Genes: 886721.3.1320_3.peg

7. O-Phospho-4-hydroxy-L-threonine:2-oxoglutarate aminotransferase, EC 2.6.1.52
   L-glutamate + 2-Oxo-3-hydroxy-4-phosphobutanoate <=> 2-Oxoglutarate + O-Phospho-4-hydroxy-L-threonine  (cytosol)
   Genes: 886721.3.4679.peg

8. 4-Hydroxy-L-threonine synthase, EC 4.2.3.1
   H2O + O-Phospho-4-hydroxy-L-threonine => 4-Hydroxy-L-threonine + phosphate  (cytosol)
   Genes: SEEE1808_RS27935

9. NAD-dependent threonine 4-phosphate dehydrogenase, EC 1.1.1.262
   NAD+ + O-Phospho-4-hydroxy-L-threonine <=> 2-Amino-3-oxo-4-phosphonooxybutyrate + H+ + NADH  (cytosol)
   Genes: 886721.3.1147_6.peg

10. Pyridoxine biosynthesis glutamine amidotransferase, EC 2.4.2.-
   Glyceraldehyde 3-phosphate + L-glutamine + D-ribulose 5-phosphate(2-) => L-glutamate + 3 H2O + H+ + phosphate + Pyridoxal 5-phosphate  (cytosol)

11. Pyridoxamine Kinase, EC 2.7.1.35
   ATP + Pyridoxamine => ADP + H+ + Pyridoxamine 5-phosphate  (cytosol)
   Genes: SEEE1808_RS36445 or SEEE1808_RS30105

12. Pyridoxamine 5-Phosphate Oxidase, EC 1.4.3.5
   H2O + O2 + Pyridoxamine 5-phosphate => Hydrogen peroxide + Ammonium + Pyridoxal 5-phosphate  (cytosol)
   Genes: SEEE1808_RS36455

13. Pyridoxine Kinase, EC 2.7.1.35
   ATP + Pyridoxine => ADP + H+ + Pyridoxine 5-phosphate  (cytosol)
   Genes: SEEE1808_RS36445 or SEEE1808_RS30105